The Consensus Genome-Scale Metabolic Model of Yeast (hongzhonglu/digital_cell_course): One carbon pool by folate
Organism: Saccharomyces cerevisiae S288C
11 reactions and 6 genes.

1. 5,10-methylenetetrahydrofolate reductase (NADPH) (r_0080), EC 1.5.1.20
   5,10-methylenetetrahydrofolate + H+ + NADPH → 5-methyltetrahydrofolate + NADP(+)  (cytoplasm)
   Genes: MET13 [YGL125W] or MET12 [YPL023C]
   Evidence: PMID 21623372
   KEGG R01224; MetaNetX MNXR101752
   Note: model.S(601,63) curated (PR #222)

2. methylenetetrahydrofolate dehydrogenase (NADP) (r_0732), EC 1.5.1.5, 3.5.4.9, 6.3.4.3
   5,10-methylenetetrahydrofolate + NADP(+) ⇌ 5,10-methenyl-THF + NADPH  (cytoplasm)
   Genes: ADE3 [YGR204W]
   KEGG R01220; MetaNetX MNXR101749

3. methenyltetrahydrofolate cyclohydrolase (r_0725), EC 1.5.1.5, 3.5.4.9, 6.3.4.3
   5,10-methenyl-THF + H2O ⇌ 10-formyl-THF + H+  (cytoplasm)
   Genes: ADE3 [YGR204W]
   KEGG R01655; MetaNetX MNXR101748

4. formate-tetrahydrofolate ligase (r_0446), EC 1.5.1.5, 3.5.4.9, 6.3.4.3
   ATP + formate + THF ⇌ 10-formyl-THF + ADP + phosphate  (cytoplasm)
   Genes: ADE3 [YGR204W]
   Evidence: PMID 10871621, 1916088, 8852837
   KEGG R00943; MetaNetX MNXR99672

5. 5-formethyltetrahydrofolate cyclo-ligase (r_0084), EC 6.3.3.2
   5-formyltetrahydrofolic acid + ATP → 5,10-methenyl-THF + ADP + phosphate  (cytoplasm)
   Genes: FAU1 [YER183C]
   KEGG R02301; MetaNetX MNXR99668

6. formate-tetrahydrofolate ligase (r_0447), EC 1.5.1.5, 3.5.4.9, 6.3.4.3
   ATP + formate + THF ⇌ 10-formyl-THF + ADP + phosphate  (mitochondrion)
   Genes: MIS1 [YBR084W]
   Evidence: PMID 10871621, 1916088, 8852837
   KEGG R00943; MetaNetX MNXR99672

7. methenyltetrahydrifikate cyclohydrolase (r_0724), EC 1.5.1.5, 3.5.4.9, 6.3.4.3
   5,10-methenyl-THF + H2O ⇌ 10-formyl-THF + H+  (mitochondrion)
   Genes: MIS1 [YBR084W]
   KEGG R01655; MetaNetX MNXR101748

8. methylenetetrahydrofolate dehydrogenase (NAD) (r_0731), EC 1.5.1.15
   5,10-methylenetetrahydrofolate + NAD → 5,10-methenyl-THF + NADH  (cytoplasm)
   Genes: MTD1 [YKR080W]
   KEGG R01218; MetaNetX MNXR101750

9. methylenetetrahydrofolate dehydrogenase (NADP) (r_0733), EC 1.5.1.5, 3.5.4.9, 6.3.4.3
   5,10-methylenetetrahydrofolate + NADP(+) ⇌ 5,10-methenyl-THF + NADPH  (mitochondrion)
   Genes: MIS1 [YBR084W]
   Evidence: PMID 10871621, 1916088, 8852837
   KEGG R01220; MetaNetX MNXR101749

10. 5-formethyltetrahydrofolate cyclo-ligase (r_1623)
   5-formyltetrahydrofolic acid + ATP → 5,10-methenyl-THF + ADP + phosphate  (mitochondrion)
   Genes: FAU1 [YER183C]
   KEGG R02301; MetaNetX MNXR99668

11. 5-formyltetrahydrofolate:10-formyltetrahydrofolate isomerase (r_1624)
   5-formyltetrahydrofolic acid + ATP + H2O → 10-formyl-THF + ADP + H+ + phosphate  (cytoplasm)
   Genes: FAU1 [YER183C]
   MetaNetX MNXR99671